# Valine, leucine and isoleucine biosynthesis - Clostridium sp. MD294
KEGG pathway clod00290
Organism: Clostridium sp. MD294 (Prokaryotes > Bacteria > Clostridia > Clostridium)
Projected from a reference pathway through KEGG orthologs, so not all of it need apply to this organism.
Only part of this genome's gene assignments is listed here.
Class: Metabolism > Amino acid metabolism

Leucine biosynthesis, 2-oxoisovalerate => 2-oxoisocaproate (module M00432, complete in this genome):
1. 3-Methyl-2-oxobutanoic acid + Acetyl-CoA => alpha-Isopropylmalate. alpha-Isopropylmalate + CoA <=> Acetyl-CoA + 3-Methyl-2-oxobutanoic acid + H2O (R01213, EC 2.3.3.13). Catalysed by 2-isopropylmalate synthase: leuA (C820_000657).
2. alpha-Isopropylmalate <=> (2R,3S)-3-Isopropylmalate. alpha-Isopropylmalate <=> 2-Isopropylmaleate + H2O (R03968, EC 4.2.1.33). Catalysed by 3-isopropylmalate/(R)-2-methylmalate dehydratase large subunit: dmdA (C820_000659); 3-isopropylmalate/(R)-2-methylmalate dehydratase small subunit: dmdB (C820_000660). Then: (2R,3S)-3-Isopropylmalate <=> 2-Isopropylmaleate + H2O (R04001, EC 4.2.1.33). Catalysed by 3-isopropylmalate/(R)-2-methylmalate dehydratase large subunit: dmdA; 3-isopropylmalate/(R)-2-methylmalate dehydratase small subunit: dmdB.
3. (2R,3S)-3-Isopropylmalate => 4-Methyl-2-oxopentanoate. (2R,3S)-3-Isopropylmalate + NAD+ <=> (2S)-2-Isopropyl-3-oxosuccinate + NADH + H+ (R04426, EC 1.1.1.85). Catalysed by 3-isopropylmalate dehydrogenase: leuB (C820_000661). Then: 4-Methyl-2-oxopentanoate + CO2 <=> (2S)-2-Isopropyl-3-oxosuccinate (R01652). Non-enzymatic.

Valine/isoleucine biosynthesis, pyruvate => valine / 2-oxobutanoate => isoleucine (module M00019, partly present):
1. Pyruvate => (S)-2-Acetolactate. (S)-2-Acetolactate + CO2 <=> 2 Pyruvate (R00226, EC 2.2.1.6). Catalysed by acetolactate synthase I/II/III large subunit: ilvB (C820_000752), ilvB1 (C820_000764); acetolactate synthase I/III small subunit: ilvH_1 (C820_000753), ilvH_2 (C820_000765).
2. (S)-2-Acetolactate <=> 3-Hydroxy-3-methyl-2-oxobutanoic acid (R05071, EC 1.1.1.86). Catalysed by ketol-acid reductoisomerase: ilvC (C820_000766).
3. 3-Hydroxy-3-methyl-2-oxobutanoic acid <=> (R)-2,3-Dihydroxy-3-methylbutanoate. (R)-2,3-Dihydroxy-3-methylbutanoate + NADP+ <=> 3-Hydroxy-3-methyl-2-oxobutanoic acid + NADPH + H+ (R04440, EC 1.1.1.86). Catalysed by ketol-acid reductoisomerase: ilvC.
- Alternative to steps 2-3: (S)-2-Acetolactate => (R)-2,3-Dihydroxy-3-methylbutanoate. (R)-2,3-Dihydroxy-3-methylbutanoate + NADP+ <=> (S)-2-Acetolactate + NADPH + H+ (R04439, EC 1.1.1.86). Catalysed by ketol-acid reductoisomerase: ilvC.
4. (R)-2,3-Dihydroxy-3-methylbutanoate => 3-Methyl-2-oxobutanoic acid. (R)-2,3-Dihydroxy-3-methylbutanoate <=> 3-Methyl-2-oxobutanoic acid + H2O (R04441, EC 4.2.1.9). Catalysed by dihydroxy-acid dehydratase: ilvD (C820_000768).
5. 3-Methyl-2-oxobutanoic acid => L-Valine. Reaction R01214.
6. New starting compound: 2-Oxobutanoate => (S)-2-Aceto-2-hydroxybutanoate. Pyruvate + 2-Oxobutanoate <=> (S)-2-Aceto-2-hydroxybutanoate + CO2 (R08648, EC 2.2.1.6). Catalysed by acetolactate synthase I/II/III large subunit: ilvB, ilvB1; acetolactate synthase I/III small subunit: ilvH_1, ilvH_2.
7. (S)-2-Aceto-2-hydroxybutanoate <=> (R)-3-Hydroxy-3-methyl-2-oxopentanoate (R05069, EC 1.1.1.86). Catalysed by ketol-acid reductoisomerase: ilvC.
8. (R)-3-Hydroxy-3-methyl-2-oxopentanoate <=> (R)-2,3-Dihydroxy-3-methylpentanoate. (R)-2,3-Dihydroxy-3-methylpentanoate + NADP+ <=> (R)-3-Hydroxy-3-methyl-2-oxopentanoate + NADPH + H+ (R05068, EC 1.1.1.86). Catalysed by ketol-acid reductoisomerase: ilvC.
9. (R)-2,3-Dihydroxy-3-methylpentanoate => (S)-3-Methyl-2-oxopentanoic acid. (R)-2,3-Dihydroxy-3-methylpentanoate <=> (S)-3-Methyl-2-oxopentanoic acid + H2O (R05070, EC 4.2.1.9). Catalysed by dihydroxy-acid dehydratase: ilvD.
10. (S)-3-Methyl-2-oxopentanoic acid => L-Isoleucine. Reaction R02199.

Isoleucine biosynthesis, pyruvate => 2-oxobutanoate (module M00535, partly present):
1. Pyruvate => (R)-2-Methylmalate. Reaction R07399.
2. (R)-2-Methylmalate => 2-Methylmaleate. (R)-2-Methylmalate <=> 2-Methylmaleate + H2O (R03896, EC 4.2.1.35). Catalysed by 3-isopropylmalate/(R)-2-methylmalate dehydratase large subunit: dmdA; 3-isopropylmalate/(R)-2-methylmalate dehydratase small subunit: dmdB.
3. 2-Methylmaleate => D-erythro-3-Methylmalate. 2-Methylmaleate + H2O <=> D-erythro-3-Methylmalate (R03898, EC 4.2.1.35). Catalysed by 3-isopropylmalate/(R)-2-methylmalate dehydratase large subunit: dmdA; 3-isopropylmalate/(R)-2-methylmalate dehydratase small subunit: dmdB.
4. D-erythro-3-Methylmalate => 2-Oxobutanoate. 2-Oxobutanoate + CO2 + NADH + H+ <=> D-erythro-3-Methylmalate + NAD+ (R00994, EC 1.1.1.85). Catalysed by 3-isopropylmalate dehydrogenase: leuB.

Further reactions:
- L-Threonine => 2-Oxobutanoate. L-Threonine <=> 2-Oxobutanoate + Ammonia (R00996, EC 4.3.1.19). Catalysed by threonine dehydratase: tdcB (C820_001466).

Modules complete in this genome:
- Leucine biosynthesis, 2-oxoisovalerate => 2-oxoisocaproate (M00432)
